KBase model GCF_001027025.1: Arginine and proline metabolism
Organism: Kosmotoga pacifica
11 reactions and 8 genes.
The model file names no subsystems; reactions are grouped by the subsystem or pathway that their identifiers have in BiGG, VMH, KEGG or MetaCyc, so a group may be only a fragment of its pathway.

- H2O + 4-Guanidinobutanamide → NH3 + 4-Guanidinobutanoate in the cytosol. 4-Guanidinobutanamide amidohydrolase (EC 3.5.1.4), encoded by IX53_RS04090. KEGG R03180.
- NADP + L-Proline ⇌ NADPH + 2 H+ + 1-Pyrroline-5-carboxylate in the cytosol. L-Proline:NADP+ 5-oxidoreductase (EC 1.5.1.2), encoded by IX53_RS05710. KEGG R01251.
- NAD + L-Proline ⇌ NADH + 2 H+ + 1-Pyrroline-5-carboxylate in the cytosol. L-Proline:NAD+ 5-oxidoreductase (EC 1.5.1.2), encoded by IX53_RS05710. KEGG R01248.
- H2O + N-Acetylornithine ⇌ Acetate + Ornithine in the cytosol. N2-Acetyl-L-ornithine amidohydrolase (EC 3.5.1.14, 3.5.1.16), encoded by IX53_RS01335. KEGG R00669.
- Ornithine + Carbamoylphosphate → Phosphate + H+ + Citrulline in the cytosol. Carbamoyl-phosphate:L-ornithine carbamoyltransferase (EC 2.1.3.3), encoded by IX53_RS04170 and IX53_RS01340. KEGG R01398.
- Ornithine + H+ → CO2 + Putrescine in the cytosol. L-ornithine carboxy-lyase (putrescine-forming) (EC 4.1.1.17), no gene assigned. KEGG R00670.
- ATP + L-Glutamate ⇌ ADP + L-Glutamyl 5-phosphate in the cytosol. ATP:L-glutamate 5-phosphotransferase (EC 2.7.2.11), encoded by IX53_RS08060. KEGG R00239.
- NADPH + H+ + L-Glutamyl 5-phosphate → NADP + Phosphate + L-Glutamate5-semialdehyde in the cytosol. L-glutamate-5-semialdehyde:NADP+ 5-oxidoreductase (phosphorylating) (EC 1.2.1.41), encoded by IX53_RS08065. KEGG R03313.
- L-Glutamate5-semialdehyde → H2O + H+ + 1-Pyrroline-5-carboxylate in the cytosol. L-glutamate 5-semialdehyde dehydratase (spontaneous), no gene assigned. KEGG R03314.
- H2O + NAD + L-Glutamate5-semialdehyde → NADH + L-Glutamate + 2 H+ in the cytosol. L-Glutamate 5-semialdehyde:NAD+ oxidoreductase (EC 1.2.1.88, 1.5.1.12), encoded by IX53_RS06155. KEGG R00245.
- L-Glutamate + L-Glutamate5-semialdehyde → 2-Oxoglutarate + Ornithine in the cytosol. L-Ornithine:2-oxo-acid aminotransferase (EC 2.6.1.13), no gene assigned. KEGG R00667.

Genes: IX53_RS08060, IX53_RS04090, IX53_RS05710, IX53_RS01335, IX53_RS08065, IX53_RS06155, IX53_RS04170, IX53_RS01340